Valine, leucine, and isoleucine metabolism in Escherichia coli (genome 562.33717)
Subsystem of BiGGr 562_33717, a genome-scale metabolic model of Escherichia coli (genome 562.33717). It holds 16 reactions and 16 genes.
The model file names no subsystems; reactions are grouped by the subsystem or pathway that their identifiers have in BiGG, VMH, KEGG or MetaCyc, so a group may be only a fragment of its pathway.

1. 3-isopropylmalate dehydrogenase, EC 1.1.1.85
   (2R,3S)-3-isopropylmalate(2-) + NAD(1-) => (2S)-2-isopropyl-3-oxosuccinate(2-) + hydron + NADH(2-)  (cytosol)
   Genes: GPCPAJDF_03644 or GPCPAJDF_01942

2. 2-Oxo-4-methyl-3-carboxypentanoate decarboxylation, EC 1.1.1.85
   (2S)-2-isopropyl-3-oxosuccinate(2-) + hydron => 4-methyl-2-oxopentanoate + CO2  (cytosol)
   Genes: none (spontaneous)

3. leucine transaminase (irreversible), EC 2.6.1.42, 2.6.1.6, 2.6.1.67
   4-methyl-2-oxopentanoate + L-glutamate(1-) => 2-oxoglutarate(2-) + L-leucine zwitterion  (cytosol)
   Genes: GPCPAJDF_04361 or GPCPAJDF_04074

4. isoleucine transaminase, EC 2.6.1.42
   2-oxoglutarate(2-) + L-isoleucine zwitterion <=> (S)-3-methyl-2-oxovalerate + L-glutamate(1-)  (cytosol)
   Genes: GPCPAJDF_04361

5. valine transaminase, EC 2.6.1.42, 2.6.1.6
   2-oxoglutarate(2-) + L-valine zwitterion <=> 3-methyl-2-oxobutanoate + L-glutamate(1-)  (cytosol)
   Genes: GPCPAJDF_04361

6. 2-isopropylmalate synthase, EC 2.3.3.13
   3-methyl-2-oxobutanoate + acetyl-CoA(4-) + H2O => (2S)-2-isopropylmalate(2-) + coenzyme A(4-) + hydron  (cytosol)
   Genes: GPCPAJDF_03643

7. 2-isopropylmalate hydratase, EC 4.2.1.33
   2-isopropylmaleate(2-) + H2O <=> (2S)-2-isopropylmalate(2-)  (cytosol)
   Genes: GPCPAJDF_03646 and GPCPAJDF_03645

8. 2-aceto-2-hydroxybutanoate synthase, EC 2.2.1.6
   2-oxobutanoate + hydron + pyruvate => (S)-2-acetyl-2-hydroxybutanoate + CO2  (cytosol)
   Genes: (GPCPAJDF_00073 and GPCPAJDF_00072) or (GPCPAJDF_03641 and GPCPAJDF_03640)

9. ketol-acid reductoisomerase (2-Acetolactate), EC 1.1.1.86
   (S)-2-acetyl-2-hydroxybutanoate + hydron + NADPH(4-) <=> (2R,3R)-2,3-dihydroxy-3-methylpentanoate + NADP(3-)  (cytosol)
   Genes: GPCPAJDF_04357

10. Dihydroxy-acid dehydratase (2,3-dihydroxy-3-methylpentanoate), EC 4.2.1.9
   (2R,3R)-2,3-dihydroxy-3-methylpentanoate => (S)-3-methyl-2-oxovalerate + H2O  (cytosol)
   Genes: GPCPAJDF_04360

11. ketol-acid reductoisomerase (2,3-dihydroxy-3-methylbutanoate), EC 1.1.1.383, 1.1.1.86
   (R)-2,3-dihydroxy-3-methylbutanoate + NADP(3-) <=> (2S)-2-hydroxy-2-methyl-3-oxobutanoate + hydron + NADPH(4-)  (cytosol)
   Genes: GPCPAJDF_04357

12. acetolactate synthase, EC 2.2.1.6
   hydron + 2 pyruvate => (2S)-2-hydroxy-2-methyl-3-oxobutanoate + CO2  (cytosol)
   Genes: (GPCPAJDF_03641 and GPCPAJDF_03640) or (GPCPAJDF_00073 and GPCPAJDF_00072)

13. Valine-pyruvate aminotransferase, EC 2.6.1.66
   3-methyl-2-oxobutanoate + L-alanine <=> pyruvate + L-valine zwitterion  (cytosol)
   Genes: GPCPAJDF_00174

14. dihydroxy-acid dehydratase (2,3-dihydroxy-3-methylbutanoate), EC 4.2.1.9
   (R)-2,3-dihydroxy-3-methylbutanoate => 3-methyl-2-oxobutanoate + H2O  (cytosol)
   Genes: GPCPAJDF_04360

15. 3-isopropylmalate dehydratase, EC 4.2.1.33
   (2R,3S)-3-isopropylmalate(2-) <=> 2-isopropylmaleate(2-) + H2O  (cytosol)
   Genes: GPCPAJDF_03646 and GPCPAJDF_03645

16. L-threonine deaminase, EC 4.3.1.19
   L-threonine zwitterion => 2-oxobutanoate + ammonium  (cytosol)
   Genes: GPCPAJDF_04359 or GPCPAJDF_00635